AGORA2 Helicobacter pylori Shi112: O-glycan degradation
Organism: Helicobacter pylori Shi112
4 reactions and 1 gene.
Reactions are grouped by the subsystem they have in other AGORA2 strains.

- CMP-N-acetyl-beta-neuraminate(2-) + ganglioside GM1 <=> CMP + GD1b + proton in the cytoplasm. GD1b synthase, encoded by HPSH112_RS04720.
- N-Acetyl-D-galactosaminyl-1,4-beta-N-acetylneuraminyl-2,3-alpha-D- galactosyl-1,4-beta-D-glucosylceramide + CMP-N-acetyl-beta-neuraminate(2-) <=> CMP + GD2 + proton in the cytoplasm. GD2 synthase, encoded by HPSH112_RS04720.
- CMP-N-acetyl-beta-neuraminate(2-) + GT1a <=> CMP + GQ1 + proton in the cytoplasm. GQ1 synthase, encoded by HPSH112_RS04720.
- CMP-N-acetyl-beta-neuraminate(2-) + N-acetylneuraminosyl-D-galactosyl-N-acetyl-D-galactosaminyl-(N-acetylneuraminosyl)-D-galactosyl-D-glucosylceramide dianion <=> CMP + GT1b + proton in the cytoplasm. GT1b synthase, encoded by HPSH112_RS04720.